One subsystem of KBase model GCF_000319575.2, a genome-scale metabolic model of Spiribacter salinus M19-40: 11 reactions and 2 genes.
The model file names no subsystems; reactions are grouped by the subsystem or pathway that their identifiers have in BiGG, VMH, KEGG or MetaCyc, so a group may be only a fragment of its pathway.

reaction | equation | compartment | EC | gene rule | PMID
Hexanoyl-CoA:acetyl-CoA C-acyltransferase | Acetyl-CoA + Hexanoyl-CoA <-> CoA + 3-Oxooctanoyl-CoA | cytosol | 2.3.1.16 | SPISAL_RS02140 | -
(S)-Hydroxydecanoyl-CoA hydro-lyase | (S)-Hydroxydecanoyl-CoA <-> H2O + (2E)-Decenoyl-CoA | cytosol | 4.2.1.17, 4.2.1.74 | SPISAL_RS05145 | -
(S)-3-Hydroxydodecanoyl-CoA hydro-lyase | (S)-3-Hydroxydodecanoyl-CoA <-> H2O + (2E)-Dodecenoyl-CoA | cytosol | 4.2.1.17, 4.2.1.74 | SPISAL_RS05145 | -
(S)-3-Hydroxyhexadecanoyl-CoA hydro-lyase | (S)-3-Hydroxyhexadecanoyl-CoA <-> H2O + (2E)-Hexadecenoyl-CoA | cytosol | 4.2.1.17, 4.2.1.74 | SPISAL_RS05145 | -
Octanoyl-CoA:acetyl-CoA C-acyltransferase | Acetyl-CoA + Octanoyl-CoA <-> CoA + 3-Oxodecanoyl-CoA | cytosol | 2.3.1.16 | SPISAL_RS02140 | -
myristoyl-CoA:acetylCoA C-myristoyltransferase | Acetyl-CoA + Myristoyl-CoA <-> CoA + 3-Oxopalmitoyl-CoA | cytosol | 2.3.1.155, 2.3.1.16 | SPISAL_RS02140 | -
(S)-Hydroxyoctanoyl-CoA hydro-lyase | (S)-Hydroxyoctanoyl-CoA <-> H2O + (2E)-Octenoyl-CoA | cytosol | 4.2.1.17, 4.2.1.74 | SPISAL_RS05145 | -
Decanoyl-CoA:acetyl-CoA C-acyltransferase | Acetyl-CoA + Decanoyl-CoA <-> CoA + 3-Oxododecanoyl-CoA | cytosol | 2.3.1.16 | SPISAL_RS02140 | -
butanoyl-CoA:acetyl-CoA C-butanoyltransferase | Acetyl-CoA + Butyryl-CoA <-> CoA + 3-Oxohexanoyl-CoA | cytosol | 2.3.1.16, 2.3.1.9 | SPISAL_RS02140 or SPISAL_RS02140 | -
(S)-3-Hydroxytetradecanoyl-CoA hydro-lyase | (S)-3-Hydroxytetradecanoyl-CoA <-> H2O + (2E)-Tetradecenoyl-CoA | cytosol | 4.2.1.17, 4.2.1.74 | SPISAL_RS05145 | -
Lauroyl-CoA:acetyl-CoA C-acyltransferase | Acetyl-CoA + Lauroyl-CoA <-> CoA + 3-Oxotetradecanoyl-CoA | cytosol | 2.3.1.16 | SPISAL_RS02140 | -

Subsystem: Fatty acid elongation